KBase model GCF_000349845.1: Citrate cycle (TCA cycle)
Organism: Pseudomonas sp. ATCC 13867
10 reactions and 11 genes.
The model file names no subsystems; reactions are grouped by the subsystem or pathway that their identifiers have in BiGG, VMH, KEGG or MetaCyc, so a group may be only a fragment of its pathway.

1. Succinate:CoA ligase (ADP-forming), EC 6.2.1.5
   ATP + CoA + Succinate <=> ADP + Phosphate + Succinyl-CoA  (cytosol)
   Genes: H681_RS13965 and H681_RS13960

2. succinyl-CoA:enzyme N6-(dihydrolipoyl)lysine S-succinyltransferase, EC 2.3.1.61
   Succinyl-CoA + Dihydrolipoamide <=> CoA + S-Succinyldihydrolipoamide  (cytosol)
   Genes: H681_RS13975

3. 3-Carboxy-1-hydroxypropyl-ThPP:lipoamde, EC 1.2.4.2
   Lipoamide + 3-Carboxy-1-hydroxypropyl-ThPP <=> TPP + S-Succinyldihydrolipoamide  (cytosol)
   Genes: H681_RS13980

4. 2-Oxoglutarate:Thiamin diphosphate 2-oxidoreductase(decarboxylating, EC 1.2.4.2
   2-Oxoglutarate + TPP + H+ => CO2 + 3-Carboxy-1-hydroxypropyl-ThPP  (cytosol)
   Genes: H681_RS13980

5. (S)-malate hydro-lyase (fumarate-forming), EC 4.2.1.2
   L-Malate <=> H2O + Fumarate  (cytosol)
   Genes: H681_RS20405 or H681_RS08275

6. Isocitrate:NADP+ oxidoreductase (decarboxylating), EC 1.1.1.42
   NADP + Isocitrate <=> NADPH + H+ + Oxalosuccinate  (cytosol)
   Genes: H681_RS13705 and H681_RS13710

7. oxalosuccinate carboxy-lyase (2-oxoglutarate-forming), EC 1.1.1.42, 4.1.1.-
   H+ + Oxalosuccinate => CO2 + 2-Oxoglutarate  (cytosol)
   Genes: H681_RS13705 and H681_RS13710

8. isocitrate hydro-lyase (cis-aconitate-forming), EC 4.2.1.3
   Isocitrate <=> H2O + cis-Aconitate  (cytosol)
   Genes: H681_RS10720 or (H681_RS15120 and H681_RS10720)

9. citrate hydro-lyase (cis-aconitate-forming), EC 4.2.1.3, 4.2.1.4
   Citrate <=> H2O + cis-Aconitate  (cytosol)
   Genes: H681_RS10720 or (H681_RS15120 and H681_RS10720)

10. acetyl-CoA:oxaloacetate C-acetyltransferase (thioester-hydrolysing), EC 2.3.3.1, 2.3.3.16, 2.3.3.3
   H2O + Acetyl-CoA + Oxaloacetate => CoA + H+ + Citrate  (cytosol)
   Genes: H681_RS14005

Genes: H681_RS13705, H681_RS13710, H681_RS13980, H681_RS13975, H681_RS13965, H681_RS13960, H681_RS20405, H681_RS08275, H681_RS10720, H681_RS15120, H681_RS14005